One subsystem of AGORA 1.03 Geobacillus vulcani PSS1, a genome-scale metabolic model of Geobacillus vulcani PSS1: 17 reactions and 28 genes.

- ATP + 5-Phospho-alpha-D-ribose 1-diphosphate => Diphosphate + 1-(5-Phosphoribosyl)-ATP in the cytosol. ATP phosphoribosyltransferase (EC 2.4.2.17), encoded by g.241237.CDS.1138 or (g.241237.CDS.1744 and unknown gene).
- H2O + 1-(5-Phosphoribosyl)-ATP => H+ + Diphosphate + 1-(5-Phosphoribosyl)-AMP in the cytosol. phosphoribosyl-ATP pyrophosphatase (EC 3.6.1.31), encoded by g.241237.CDS.1351 and g.241237.CDS.1351.
- H2O + 1-(5-Phosphoribosyl)-AMP => 1-(5-Phosphoribosyl)-5-[(5-phosphoribosylamino)methylideneamino]imidazole-4-carboxamide in the cytosol. phosphoribosyl-AMP cyclohydrolase (EC 3.5.4.19), encoded by g.241237.CDS.1351 and g.241237.CDS.1351.
- 1-(5-Phosphoribosyl)-5-[(5-phosphoribosylamino)methylideneamino]imidazole-4-carboxamide <=> 5-[(5-phospho-1-deoxyribulos-1-ylamino)methylideneamino]-1-(5-phosphoribosyl)imidazole-4-carboxamide in the cytosol. 1-(5-phosphoribosyl)-5-[(5-phosphoribosylamino)methylideneamino)imidazole-4-carboxamide isomerase (EC 5.3.1.16), encoded by g.241237.CDS.1402.
- L-glutamine + 5-[(5-phospho-1-deoxyribulos-1-ylamino)methylideneamino]-1-(5-phosphoribosyl)imidazole-4-carboxamide => 5-Amino-1-(5-Phospho-D-ribosyl)imidazole-4-carboxamide + D-erythro-1-(Imidazol-4-yl)glycerol 3-phosphate + L-glutamate(1-) + H+ in the cytosol. Imidazole-glycerol-3-phosphate synthase (EC 2.4.2.-, 4.1.3.-, 4.3.2.), encoded by g.241237.CDS.1708 and g.241237.CDS.968.
- D-erythro-1-(Imidazol-4-yl)glycerol 3-phosphate => H2O + 3-(Imidazol-4-yl)-2-oxopropyl phosphate in the cytosol. imidazoleglycerol-phosphate dehydratase (EC 4.2.1.19), encoded by g.241237.CDS.1071 or g.241237.CDS.2186.
- 2-Oxoglutarate + L-Histidinol phosphate <=> L-glutamate(1-) + 3-(Imidazol-4-yl)-2-oxopropyl phosphate in the cytosol. Histidinol-phosphate aminotransferase (EC 2.6.1.9), encoded by g.241237.CDS.2270 and g.241237.CDS.2270.
- H2O + L-Histidinol phosphate => L-Histidinol + phosphate in the cytosol. histidinol-phosphatase (EC 3.1.3.15), encoded by g.241237.CDS.1380 or g.241237.CDS.2745.
- H2O + L-Histidinol + 2 NAD+ => 3 H+ + L-histidine + 2 NADH in the cytosol. histidinol dehydrogenase (EC 1.1.1.23), encoded by g.241237.CDS.966.
- L-histidine => Ammonium + Urocanate in the cytosol. Histidase, encoded by g.241237.CDS.506.
- H2O + Urocanate => 4-Imidazolone-5-propanoate in the cytosol. Urocanase (EC 4.2.1.49), encoded by g.241237.CDS.2960.
- 4-Imidazolone-5-propanoate + H2O => N-Formimidoyl-L-glutamate + H+ in the cytosol. Imidazolonepropionase (EC 3.5.2, 3.5.2.7), encoded by g.241237.CDS.3018 or g.241237.CDS.299.
- N-Formimidoyl-L-glutamate + H2O + H+ => Formamide + L-glutamate(1-) in the cytosol. formimidoylglutamase (EC 3.5.3.8), encoded by g.241237.CDS.3449 or g.241237.CDS.557.
- L-Histidinol + NAD+ <=> H+ + L-Histidinal + NADH in the cytosol. L-histidinol:NAD+ oxidoreductase, encoded by g.241237.CDS.966 or g.241237.CDS.966.
- H2O + L-Histidinal + NAD+ => 2 H+ + L-histidine + NADH in the cytosol. L-histidinal:NAD+ oxidoreductase, encoded by g.241237.CDS.966 or g.241237.CDS.966.
- H2O + imidazole-4-acetaldehyde + NAD+ => 2 H+ + imidazol-4-ylacetate + NADH in the cytosol. Imidazole Acetaldeyde Dehydrogenase (EC 1.2.1.3), encoded by g.241237.CDS.3362 or g.241237.CDS.3296 or g.241237.CDS.359 or g.241237.CDS.2861 or g.241237.CDS.2096 or g.241237.CDS.1304 or g.241237.CDS.35 or g.241237.CDS.1756.
- H2O + Indole-3-acetamide => indole-3-acetate + Ammonium in the cytosol. iad[c] amidohydrolase, encoded by g.241237.CDS.1878 or g.241237.CDS.351.

Subsystem: Histidine metabolism